L_lactis_NZ9000 (DriesClose/Validation-PaRMMoSaHN): LNT-DEGRADATION
Organism: an organism or community that the file does not name
9 reactions and 8 genes.

reaction | equation | compartment | EC | gene rule | PMID
ATP phosphohydrolase (disaccharide-importing) | H2O [cytosol] + ATP [cytosol] + LACT [extracellular space] -> Phosphate [cytosol] + H+ [cytosol] + ADP [cytosol] + LACT [cytosol] | several | 3.6.3.18 | KDHFCO_02320 | -
Lactose galactohydrolase | H2O + LACT -> D-Glucose + Galactose | cytosol | 3.2.1.23 | KDHFCO_01005 or KDHFCO_02295 or KDHFCO_03965 or KDHFCO_05495 or KDHFCO_07585 or KDHFCO_09030 | -
Lactose galactohydrolase | H2O + LACT -> Galactose + ALPHA-D-GLUCOSE | cytosol | 3.2.1.23 | KDHFCO_01005 or KDHFCO_02295 or KDHFCO_03965 or KDHFCO_05495 or KDHFCO_07585 or KDHFCO_09030 | -
ATP phosphohydrolase (disaccharide-importing) | H2O [cytosol] + ATP [cytosol] + Amylotriose [extracellular space] -> Phosphate [cytosol] + H+ [cytosol] + ADP [cytosol] + Amylotriose [cytosol] | several | 3.6.3.18, 7.5.2.2 | KDHFCO_02320 | -
ATP phosphohydrolase (disaccharide-importing) | H2O [cytosol] + ATP [cytosol] + Maltoheptaose [extracellular space] -> Phosphate [cytosol] + H+ [cytosol] + ADP [cytosol] + Maltoheptaose [cytosol] | several | 3.6.3.18 | KDHFCO_02320 | -
ATP phosphohydrolase (disaccharide-importing) | H2O [cytosol] + ATP [cytosol] + TRHL [extracellular space] -> Phosphate [cytosol] + H+ [cytosol] + ADP [cytosol] + TRHL [cytosol] | several | 3.6.3.18 | KDHFCO_02320 or KDHFCO_06960 | -
ATP phosphohydrolase (disaccharide-importing) | H2O [cytosol] + ATP [cytosol] + Stachyose [extracellular space] -> Phosphate [cytosol] + H+ [cytosol] + ADP [cytosol] + Stachyose [cytosol] | several | 3.6.3.18 | KDHFCO_02320 | -
ATP phosphohydrolase (lbeta-lactose importing) | H2O [cytosol] + ATP [cytosol] + beta-Lactose [extracellular space] -> Phosphate [cytosol] + H+ [cytosol] + ADP [cytosol] + beta-Lactose [cytosol] | several | 3.6.3.18, 7.5.2.2 | KDHFCO_02320 | -
Lacto-N-biose ABC transporter | H2O [cytosol] + ATP [cytosol] + Lacto-N-biose [extracellular space] -> Phosphate [cytosol] + H+ [cytosol] + ADP [cytosol] + Lacto-N-biose [cytosol] | several | 3.6.3.18, 7.5.2.2 | KDHFCO_02320 | -